# Exopolysaccharide biosynthesis - Pseudomonas sp. KU43P
KEGG pathway pskp00543
Organism: Pseudomonas sp. KU43P (Prokaryotes > Bacteria > other Gammaproteobacteria > Pseudomonas)
The steps and any description are KEGG's general ones. This genome's genes are matched to them by orthology.
Only part of this genome's gene assignments is listed here.
Class: Metabolism > Glycan biosynthesis and metabolism

Extracellular polysaccharides or exopolysaccharides (EPS) are diverse macromolecules synthesized by microorganisms and secreted into the surrounding environment. Major parts of biofilms for bacterial communities are formed by exopolysaccharides, such as colonic acid, alginate, Psl polysaccharide, poly-N-acetyl-glucosamine and vibrio polysaccharide. Other examples of EPSs include amylovoran and stewartan in plant-pathogenic bacteria, as well as industrially used xanthan.

Genes
- alg44_1 (KU43P_18920): mannuronan synthase [K19291; EC 2.4.1.33]
- alg44_2 (KU43P_44580): mannuronan synthase [K19291; EC 2.4.1.33]
- KU43P_01330: alginate O-acetyltransferase complex protein AlgI [K19294]
- algI_1 (KU43P_18890): alginate O-acetyltransferase complex protein AlgI [K19294]
- algI_2 (KU43P_44640): alginate O-acetyltransferase complex protein AlgI [K19294]
- algF_1 (KU43P_18870): alginate O-acetyltransferase complex protein AlgF [K19296]
- algF_2 (KU43P_44660): alginate O-acetyltransferase complex protein AlgF [K19296]
